Nucleotide metabolism - Borrelia tanukii
KEGG pathway batn01232
Organism: Borrelia tanukii (Prokaryotes > Bacteria > Spirochaetota > Borreliella)
The steps and any description are KEGG's general ones. This genome's genes are matched to them by orthology.
Only part of this genome's gene assignments is listed here.
Class: Pathway map

Pyrimidine ribonucleotide biosynthesis, UMP => UDP/UTP,CDP/CTP (module M00052, partly present)
1) UMP <=> UDP. ATP + UMP <=> ADP + UDP (R00158, EC 2.7.4.22). Catalysed by uridylate kinase: pyrH (QIA26_03360).
2) UDP <=> UTP. Reaction R00156.
3) UTP => CTP. ATP + UTP + Ammonia <=> ADP + Orthophosphate + CTP (R00571, EC 6.3.4.2). Catalysed by CTP synthase: pyrG (QIA26_03380). Alternatively: ATP + UTP + L-Glutamine + H2O <=> ADP + Orthophosphate + CTP + L-Glutamate (R00573, EC 6.3.4.2). Catalysed by CTP synthase: pyrG.
4) CTP <=> CDP. Reaction R00570.

Further reactions
* dTMP => dTDP. ATP + dTMP <=> ADP + dTDP (R02094, EC 2.7.4.9). Catalysed by dTMP kinase: tmk (QIA26_04525).
* Adenosine => Inosine. Adenosine + H2O <=> Inosine + Ammonia (R01560, EC 3.5.4.4). Catalysed by purine-nucleoside/S-methyl-5'-thioadenosine phosphorylase / adenosine deaminase: pgeF (QIA26_02855).
* Inosine <=> Hypoxanthine. Inosine + Orthophosphate <=> Hypoxanthine + alpha-D-Ribose 1-phosphate (R01863, EC 2.4.2.1). Catalysed by purine-nucleoside/S-methyl-5'-thioadenosine phosphorylase / adenosine deaminase: pgeF.
* Xanthosine 5'-phosphate => GMP. ATP + Xanthosine 5'-phosphate + Ammonia <=> AMP + Diphosphate + GMP (R01230, EC 6.3.5.2). Catalysed by GMP synthase (glutamine-hydrolysing): guaA (QIA26_00085).
* Xanthosine 5'-phosphate => GMP. ATP + Xanthosine 5'-phosphate + L-Glutamine + H2O <=> AMP + Diphosphate + GMP + L-Glutamate (R01231, EC 6.3.5.2). Catalysed by GMP synthase (glutamine-hydrolysing): guaA.
* Guanosine <=> Guanine. Guanosine + Orthophosphate <=> Guanine + alpha-D-Ribose 1-phosphate (R02147, EC 2.4.2.1). Catalysed by purine-nucleoside/S-methyl-5'-thioadenosine phosphorylase / adenosine deaminase: pgeF.
* Adenine => Hypoxanthine. Adenine + H2O <=> Hypoxanthine + Ammonia (R01244, EC 3.5.4.2). Catalysed by adenine deaminase: ade (QIA26_04800).
* Uridine => UMP. ATP + Uridine <=> ADP + UMP (R00964, EC 2.7.1.48). Catalysed by uridine kinase: udk (QIA26_00590).
* Uridine => UMP. GTP + Uridine <=> GDP + UMP (R00968, EC 2.7.1.48). Catalysed by uridine kinase: udk.
* Cytidine => CMP. ATP + Cytidine <=> ADP + CMP (R00513, EC 2.7.1.48). Catalysed by uridine kinase: udk.
* Cytidine => CMP. GTP + Cytidine <=> GDP + CMP (R00517, EC 2.7.1.48). Catalysed by uridine kinase: udk.
* dUMP => dUDP. ATP + dUMP <=> ADP + dUDP (R02098, EC 2.7.4.9). Catalysed by dTMP kinase: tmk.
* Adenosine <=> Adenine. Adenosine + Orthophosphate <=> Adenine + alpha-D-Ribose 1-phosphate (R01561, EC 2.4.2.1). Catalysed by purine-nucleoside/S-methyl-5'-thioadenosine phosphorylase / adenosine deaminase: pgeF.
* XTP => Xanthosine 5'-phosphate. XTP + H2O <=> Xanthosine 5'-phosphate + Diphosphate (R02720, EC 3.6.1.66). Catalysed by XTP/dITP diphosphohydrolase: rdgB (QIA26_01735).
* dITP => 2'-Deoxyinosine 5'-phosphate. dITP + H2O <=> 2'-Deoxyinosine 5'-phosphate + Diphosphate (R03531, EC 3.6.1.66). Catalysed by XTP/dITP diphosphohydrolase: rdgB.
